Pichia pastoris (opencobra/cobratoolbox): Biotin metabolism
Organism: Komagataella pastoris
4 reactions and 3 genes.

- 2 H+_H + 2 S-Adenosyl-L-methionine_C15H22N6O5S + Dethiobiotin_C10H18N2O3 + Sulfur_S => 2 L-Methionine_C5H11NO2S + Biotin_C10H16N2O3S + 2 5'-Deoxyadenosine_C10H13N5O3 in the cytoplasm. dethiobiotin:sulfur sulfurtransferase, encoded by PAS_chr1-3_0052.
- ATP_C10H16N5O13P3 + Biotin_C10H16N2O3S => Diphosphate_P2H4O7 + Biotinyl-5'-AMP_C20H28N7O9PS in the cytoplasm. biotin:CoA ligase (AMP-forming);, encoded by PAS_chr3_0569.
- Biotinyl-5'-AMP_C20H28N7O9PS + Apo-[carboxylase]_C7H13N3O2R2 => AMP_C10H14N5O7P + Holo-[carboxylase]_C17H27N5O4SR2 in the cytoplasm. Biotinyl-5'-AMP:apo-[carboxylase] ligase (AMP-forming), encoded by PAS_chr3_0569.
- 2 H2O_H2O + Holo-[carboxylase]_C17H27N5O4SR2 => N6-D-Biotinyl-L-lysine_C16H28N4O4S + 2 Peptide in the cytoplasm. Hydrolase, encoded by PAS_chr1-4_0187.